Inositol phosphate metabolism in Planktothrix agardhii
Subsystem of Planktothrix_agardhii_NIVA-CYA_34_net_KBase_model (jackmeersman/ComputationalBiologyResearch), a genome-scale metabolic model of Planktothrix agardhii. It holds 4 reactions and 2 genes.
The model file names no subsystems; reactions are grouped by the subsystem or pathway that their identifiers have in BiGG, VMH, KEGG or MetaCyc, so a group may be only a fragment of its pathway.

1. 1D myo Inositol 1 phosphate phosphohydrolase (rxn00881_c0), EC 3.1.3.25
   H2O + Inositol 1-phosphate → Phosphate + L-Inositol  (cytosol_0)
   Genes: kb|g.215695.CDS.1905

2. 1-phosphatidyl-1D-myo-inositol-3,4-bisphosphate 4-phosphohydrolase (rxn07230_c0), EC 3.1.3.66
   H2O + 1-Phosphatidyl-1D-myo-inositol 3,4-bisphosphate ⇌ Phosphate + H+ + 1-Phosphatidyl-1D-myo-inositol 3-phosphate  (cytosol_0)
   Genes: kb|g.215695.CDS.3075

3. D-myo-Inositol-3,4-bisphosphate 4-phosphohydrolase (rxn03035_c0), EC 3.1.3.66
   H2O + Inositol 3,4-bisphosphate ⇌ Phosphate + 2 H+ + Inositol 3-phosphate  (cytosol_0)
   Genes: kb|g.215695.CDS.3075

4. 1D myo Inositol 4 phosphate phosphohydrolase (rxn00882_c0), EC 3.1.3.25
   H2O + Inositol 4-phosphate → Phosphate + L-Inositol  (cytosol_0)
   Genes: kb|g.215695.CDS.1905